# Vancomycin resistance - Lacticaseibacillus paracasei N1115
KEGG pathway lpq01502
Organism: Lacticaseibacillus paracasei N1115 (Prokaryotes > Bacteria > Bacilli > Lacticaseibacillus)
The steps and any description are KEGG's general ones. This genome's genes are matched to them by orthology.
Class: Human Diseases > Drug resistance: antimicrobial

[Genes]
  AF91_14970: D-alanine--D-alanine ligase [K01921; EC 6.3.2.4]
  AF91_12700: alanine racemase [K01775; EC 5.1.1.1]
  AF91_12720: UDP-N-acetylmuramoyl-tripeptide--D-alanyl-D-alanine ligase [K01929; EC 6.3.2.10]
  AF91_07505: phospho-N-acetylmuramoyl-pentapeptide-transferase [K01000; EC 2.7.8.13]
  AF91_07495: UDP-diphospho-muramoylpentapeptide beta-N-acetylglucosaminyltransferase [K02563; EC 2.4.1.227]
